One subsystem of Path2Models BMID000000140402, a genome-scale metabolic model of Clostridium sticklandii (strain ATCC 12662 / DSM 519 / JCM 1433 / NCIB 10654): 3 reactions and 5 genes.
The model assigns no subsystems; reactions are grouped by the KEGG pathway of their KEGG reaction, so a group may be only a fragment of its pathway. Arrows are two-way because the pipeline did not curate directions.

1. L-tyrosine:2-oxoglutarate aminotransferase, EC 2.6.1.1, 2.6.1.5, 2.6.1.57, 2.6.1.9
   2-oxoglutarate + L-tyrosine zwitterion <=> 3-(4-hydroxyphenyl)pyruvate + L-glutamate  (intracellular)
   Genes: CLOST_0430 or CLOST_0954 or CLOST_1222 or CLOST_1239 or CLOST_0522
   KEGG R00734

2. L-Tyrosine:oxygen oxidoreductase (deaminating), EC 1.4.3.2
   H(+) + H2O + dioxygen + L-tyrosine zwitterion <=> H(+) + NH4(+) + 3-(4-hydroxyphenyl)pyruvate + hydrogen peroxide  (intracellular)
   Genes: CLOST_0430 or CLOST_0522 or CLOST_0954 or CLOST_1222 or CLOST_1239
   KEGG R00729

3. L-tyrosine:pyruvate aminotransferase, EC 2.6.1.58
   pyruvate + L-tyrosine zwitterion <=> 3-(4-hydroxyphenyl)pyruvate + L-alanine zwitterion  (intracellular)
   Genes: CLOST_0430 or CLOST_0522 or CLOST_0954 or CLOST_1222 or CLOST_1239
   KEGG R09254

Genes: CLOST_0430, CLOST_0954, CLOST_1222, CLOST_1239, CLOST_0522

Subsystem: Tyrosine metabolism